iML1515 (jclachance/BOFdat): Cofactor and Prosthetic Group Biosynthesis (part 2 of 2)
Organism: Escherichia coli str. K-12 substr. MG1655
220 reactions and 184 genes.

112. SUF [4Fe-4S] Transfer (S4FE4ST)
   SufBCD with bound [4Fe-4S] cluster + 4 H+ -> [4Fe-4S] iron-sulfur cluster + SufBCD scaffold complex  (cytosol)
   Genes: sufC [b1682] and sufD [b1681] and sufA [b1684] and sufB [b1683]

113. Lipoate synthase (LIPOS)
   octanoate (protein bound) + [4Fe-4S] iron-sulfur cluster + NAD+ + 2 S-Adenosyl-L-methionine + H+ -> 2 L-Methionine + 2 Fe2+ + 2 5'-Deoxyadenosine + [2Fe-2S] iron-sulfur cluster + NADH + lipoate (protein bound)  (cytosol)
   Genes: lipA [b0628]

114. SUF [2Fe-2S] Synthesis (S2FE2SS)
   H2O + ATP + SufBCD scaffold complex + 2 Fe2+ + 2 SufSE with bound sulfur + FADH2 -> SufBCD with bound [2Fe-2S] cluster + 7 H+ + ADP + 2 SufSE sulfur acceptor complex + Phosphate + FAD  (cytosol)
   Genes: sufS [b1680] and sufB [b1683] and sufD [b1681] and sufC [b1682] and sufE [b1679]

115. SUF [2Fe-2S] Transfer (S2FE2ST)
   SufBCD with bound [2Fe-2S] cluster + 4 H+ -> [2Fe-2S] iron-sulfur cluster + SufBCD scaffold complex  (cytosol)
   Genes: sufC [b1682] and sufD [b1681] and sufA [b1684] and sufB [b1683]

116. SUF [2Fe-2S] regeneration (S2FE2SR)
   H2O + ATP + SufBCD scaffold complex + SufSE with bound sulfur + [2Fe-1S] desulfurated iron-sulfur cluster -> SufBCD with bound [2Fe-2S] cluster + 5 H+ + ADP + SufSE sulfur acceptor complex + Phosphate  (cytosol)
   Genes: sufS [b1680] and sufE [b1679] and sufC [b1682] and sufD [b1681] and sufB [b1683]

117. SUF Cysteine desulfuration (SCYSDS)
   L-Cysteine + SufSE sulfur acceptor complex -> SufSE with bound sulfur + L-Alanine  (cytosol)
   Genes: sufS [b1680] and sufE [b1679]

118. MoaD sulfuration (nadh, assumed) (MOADSUx)
   IscS with bound sulfur + MoaD Protein with bound AMP + NADH -> MoaD Protein with thiocarboxylate + IscS sulfur acceptor protein + AMP + NAD+  (cytosol)
   Genes: moaD [b0784] and iscS [b2530]

119. molybdopterin synthase (MPTS)
   Cu2+ + 2 MoaD Protein with thiocarboxylate + cyclic pyranopterin monophosphate -> molybdopterin + 5 H+ + 2 MoaD Protein with carboxylate  (cytosol)
   Genes: moaE [b0785] and moaD [b0784]

120. molybdopterin synthase sulfurylase (MPTSS)
   H+ + ATP + MoaD Protein with carboxylate -> MoaD Protein with bound AMP + Diphosphate  (cytosol)
   Genes: moeB [b0826]

121. molybdopterin adenylyltransferase (MPTAT), EC 2.7.7.75
   molybdopterin + H+ + ATP -> Diphosphate + adenylated molybdopterin  (cytosol)
   Genes: mog [b0009]

122. bis-molybdenum cofactor synthase (BMOCOS)
   molybdenum cofactor + adenylated molybdopterin -> Cu2+ + AMP + bis-molybdenum cofactor  (cytosol)
   Genes: moeA [b0827]

123. bis-molybdopterin guanine dinucleotide synthase (single GDP) (BMOGDS1)
   GTP + bis-molybdenum cofactor + H+ -> bis-molybdopterin mono-guanine dinucleotide + Diphosphate  (cytosol)
   Genes: mobA [b3857] or (mobA [b3857] and mobB [b3856])

124. bis-molybdopterin guanine dinucleotide synthase (BMOGDS2)
   bis-molybdopterin mono-guanine dinucleotide + GTP + H+ -> Diphosphate + bis-molybdopterin guanine dinucleotide  (cytosol)
   Genes: (mobA [b3857] and mobB [b3856]) or mobA [b3857]

125. tungsten bispterin cofactor synthase (BWCOS)
   tungsten binding cofactor + adenylated molybdopterin -> Cu2+ + tungsten bispterin cofactor + AMP  (cytosol)
   Genes: moeA [b0827]

126. tungsten bispterin guanine dinucleotide synthase (single GDP) (BWCOGDS1)
   tungsten bispterin cofactor + GTP + H+ -> Diphosphate + tungsten bispterin cofactor mono-guanine dinucleotide  (cytosol)
   Genes: (mobA [b3857] and mobB [b3856]) or mobA [b3857]

127. tungsten bispterin guanine dinucleotide synthase (BWCOGDS2)
   tungsten bispterin cofactor mono-guanine dinucleotide + GTP + H+ -> Diphosphate + tungsten bispterin cofactor guanine dinucleotide  (cytosol)
   Genes: (mobA [b3857] and mobB [b3856]) or mobA [b3857]

128. molybdenum cofactor synthase (MOCOS)
   Molybdate + 2 H+ + adenylated molybdopterin -> Cu2+ + H2O + molybdenum cofactor + AMP  (cytosol)
   Genes: moeA [b0827]

129. molybdopterin cytidine dinucleotide synthase (MOCDS)
   CTP + molybdenum cofactor + H+ -> molybdopterin cytosine dinucleotide + Diphosphate  (cytosol)
   Genes: mocA [b2877]

130. molybdopterin guanine dinucleotide synthase (MOGDS)
   molybdenum cofactor + GTP + H+ -> Diphosphate + molybdopterin guanine dinucleotide  (cytosol)
   Genes: (mobA [b3857] and mobB [b3856]) or mobA [b3857]

131. tungsten pterin cofactor synthase (WCOS)
   tungstate + adenylated molybdopterin + 2 H+ -> Cu2+ + H2O + AMP + tungsten binding cofactor  (cytosol)
   Genes: moeA [b0827]

132. 2-succinyl-5-enolpyruvyl-6-hydroxy-3-cyclohexene-1-carboxylate synthase (SEPHCHCS), EC 2.2.1.9
   2-Oxoglutarate + Isochorismate + H+ -> CO2 + 2-succinyl-5-enolpyruvyl-6-hydroxy-3-cyclohexene-1-carboxylate  (cytosol)
   Genes: menD [b2264]

133. 2-succinyl-6-hydroxy-2,4-cyclohexadiene 1-carboxylate synthase (SHCHCS3), EC 4.2.99.20
   2-succinyl-5-enolpyruvyl-6-hydroxy-3-cyclohexene-1-carboxylate -> Pyruvate + 2-Succinyl-6-hydroxy-2,4-cyclohexadiene-1-carboxylate  (cytosol)
   Genes: menH [b2263]

134. O-succinylbenzoate-CoA synthase (SUCBZS), EC 4.2.1.113
   2-Succinyl-6-hydroxy-2,4-cyclohexadiene-1-carboxylate -> H2O + o-Succinylbenzoate  (cytosol)
   Genes: menC [b2261]

135. o-succinylbenzoate-CoA ligase (SUCBZL), EC 6.2.1.26
   o-Succinylbenzoate + ATP + CoA -> Diphosphate + AMP + O-Succinylbenzoyl-CoA  (cytosol)
   Genes: menE [b2260]

136. 1,4-dihydroxy-2-napthoyl-CoA synthase (DHNCOAS)
   O-Succinylbenzoyl-CoA + H+ -> H2O + 1,4-dihydroxy-2-napthoyl-CoA  (cytosol)
   Genes: menB [b2262]

137. 1,4-dihydroxy-2-napthoyl-CoA thioesterase (DHNCOAT)
   H2O + 1,4-dihydroxy-2-napthoyl-CoA -> 1,4-Dihydroxy-2-naphthoate + CoA + H+  (cytosol)
   Genes: menI [b1686]

138. NAD kinase (NADK), EC 2.7.1.23
   NAD+ + ATP -> H+ + NADP+ + ADP  (cytosol)
   Genes: nadK [b2615]

139. GTP cyclohydrolase II (25drapp) (GTPCII2), EC 3.5.4.25
   3 H2O + GTP -> Diphosphate + 2 H+ + Formate + 2,5-Diamino-6-(ribosylamino)-4-(3H)-pyrimidinone 5'-phosphate  (cytosol)
   Genes: ribA [b1277]

140. diaminohydroxyphosphoribosylaminopryrimidine deaminase (25drapp) (DHPPDA2), EC 3.5.4.26
   H2O + 2,5-Diamino-6-(ribosylamino)-4-(3H)-pyrimidinone 5'-phosphate + H+ -> 5-Amino-6-(5'-phosphoribosylamino)uracil + Ammonium  (cytosol)
   Genes: ribD [b0414]

141. 5-amino-6-(5-phosphoribosylamino)uracil reductase (APRAUR), EC 1.1.1.193
   5-Amino-6-(5'-phosphoribosylamino)uracil + NADPH + H+ -> NADP+ + 5-Amino-6-(5'-phosphoribitylamino)uracil  (cytosol)
   Genes: ribD [b0414]

142. pyrimidine phosphatase (PMDPHT), EC 3.1.3.-, 3.1.3.104
   H2O + 5-Amino-6-(5'-phosphoribitylamino)uracil -> 4-(1-D-Ribitylamino)-5-aminouracil + Phosphate  (cytosol)
   Genes: ybjI [b0844] or yigB [b3812]

143. FAD reductase (FADRx), EC 1.5.1.36, 1.5.1.37, 1.5.1.45
   NADH + FAD + H+ -> FADH2 + NAD+  (cytosol)
   Genes: fre [b3844]

144. GTP diphosphokinase (GTPDPK), EC 2.7.6.5
   GTP + ATP -> Guanosine 3'-diphosphate 5'-triphosphate + H+ + AMP  (cytosol)
   Genes: relA [b2784]

145. guanosine-5'-triphosphate,3'-diphosphate diphosphatase (GTPDPDP), EC 3.6.1.11, 3.6.1.40
   Guanosine 3'-diphosphate 5'-triphosphate + H2O -> Guanosine 3',5'-bis(diphosphate) + Phosphate + H+  (cytosol)
   Genes: gpp [b3779]

146. guanosine-3',5'-bis(diphosphate) 3'-diphosphatase (PPGPPDP), EC 3.1.7.2
   H2O + Guanosine 3',5'-bis(diphosphate) -> Diphosphate + GDP  (cytosol)
   Genes: spoT [b3650]

147. guanosine 3'-diphosphate 5'-triphosphate 3'-diphosphatase (GDPTPDP), EC 3.1.7.2
   Guanosine 3'-diphosphate 5'-triphosphate + H2O -> GTP + Diphosphate  (cytosol)
   Genes: spoT [b3650]

148. NAD nucleosidase (NADN), EC 3.2.2.5, 3.2.2.6, 3.5.1.-
   H2O + NAD+ -> H+ + ADPribose + Nicotinamide  (cytosol)

149. hydroxyethylthiazole kinase (HETZK), EC 2.7.1.50
   4-Methyl-5-(2-hydroxyethyl)-thiazole + ATP -> 4-Methyl-5-(2-phosphoethyl)-thiazole + H+ + ADP  (cytosol)
   Genes: thiM [b2104]

150. acyl-carrier protein synthase (ACPS1), EC 2.7.8.7
   CoA + apoprotein -> acyl carrier protein + H+ + Adenosine 3',5'-bisphosphate  (cytosol)
   Genes: acpS [b2563] or acpT [b3475]

151. 4-amino-4-deoxychorismate synthase (ADCS), EC 2.6.1.85
   chorismate + L-Glutamine -> 4-amino-4-deoxychorismate + L-Glutamate  (cytosol)
   Genes: pabB [b1812] and pabA [b3360]

152. 4-aminobenzoate synthase (ADCL), EC 4.1.3.38
   4-amino-4-deoxychorismate -> Pyruvate + 4-Aminobenzoate + H+  (cytosol)
   Genes: pabC [b1096] or ubiC [b4039]

153. dihydropteroate synthase (DHPS2), EC 2.5.1.15
   6-hydroxymethyl-dihydropterin pyrophosphate + 4-Aminobenzoate -> Dihydropteroate + Diphosphate  (cytosol)
   Genes: folP [b3177]

154. dihydrofolate synthase (DHFS), EC 6.3.2.12, 6.3.2.17
   ATP + L-Glutamate + Dihydropteroate -> 7,8-Dihydrofolate + H+ + ADP + Phosphate  (cytosol)
   Genes: folC [b2315]

155. dihydrofolate reductase (DHFR), EC 1.5.1.3
   H+ + NADPH + 7,8-Dihydrofolate <-> NADP+ + 5,6,7,8-Tetrahydrofolate  (cytosol)
   Genes: folM [b1606] or folA [b0048]

156. p-aminobenzoyl-glutamate hydrolase (4ABZGLUH)
   H2O + 4-aminobenzoyl-glutamate <-> L-Glutamate + 4-Aminobenzoate  (cytosol)
   Genes: abgB [b1337] and abgA [b1338]

157. O-Phospho-4-hydroxy-L-threonine:2-oxoglutarate aminotransferase (OHPBAT), EC 2.6.1.52
   2-Oxo-3-hydroxy-4-phosphobutanoate + L-Glutamate <-> 2-Oxoglutarate + O-Phospho-4-hydroxy-L-threonine  (cytosol)
   Genes: serC [b0907]

158. gamma-glutamylcysteine synthetase (GLUCYS), EC 6.3.2.2
   L-Cysteine + ATP + L-Glutamate -> gamma-L-Glutamyl-L-cysteine + H+ + ADP + Phosphate  (cytosol)
   Genes: gshA [b2688]

159. glutathione synthetase (GTHS), EC 6.3.2.3
   ATP + gamma-L-Glutamyl-L-cysteine + Glycine -> Phosphate + H+ + ADP + Reduced glutathione  (cytosol)
   Genes: gshB [b2947]

160. aspartate 1-decarboxylase (ASP1DC), EC 4.1.1.11, 4.1.1.15
   L-Aspartate + H+ -> CO2 + beta-Alanine  (cytosol)
   Genes: panD [b0131]

161. pantothenate synthase (PANTS), EC 6.3.2.1
   ATP + beta-Alanine + (R)-Pantoate -> Diphosphate + (R)-Pantothenate + AMP + H+  (cytosol)
   Genes: panC [b0133]

162. pantothenate kinase (PNTK), EC 2.7.1.33
   (R)-Pantothenate + ATP -> D-4'-Phosphopantothenate + ADP + H+  (cytosol)
   Genes: coaA [b3974]

163. phosphopantothenate-cysteine ligase (PPNCL2), EC 6.3.2.5
   L-Cysteine + D-4'-Phosphopantothenate + CTP -> CMP + Diphosphate + N-((R)-4-Phosphopantothenoyl)-L-cysteine + H+  (cytosol)
   Genes: dfp [b3639]

164. phosphopantothenoylcysteine decarboxylase (PPCDC), EC 4.1.1.36
   N-((R)-4-Phosphopantothenoyl)-L-cysteine + H+ -> Pantetheine 4'-phosphate + CO2  (cytosol)
   Genes: dfp [b3639]

165. pantetheine-phosphate adenylyltransferase (PTPATi), EC 2.7.7.3
   Pantetheine 4'-phosphate + ATP + H+ -> Dephospho-CoA + Diphosphate  (cytosol)
   Genes: coaD [b3634]

166. dephospho-CoA kinase (DPCOAK), EC 2.7.1.24
   Dephospho-CoA + ATP -> CoA + ADP + H+  (cytosol)
   Genes: coaE [b0103]

167. triphosphoribosyl-dephospho-CoA synthase (TPRDCOAS), EC 2.4.2.52
   Dephospho-CoA + ATP -> 2'-(5''-triphosphoribosyl)-3'-dephospho-CoA + Adenine  (cytosol)
   Genes: citG [b0613]

168. thiamine kinase (TMK), EC 2.7.1.89
   Thiamin + ATP -> H+ + ADP + Thiamin monophosphate  (cytosol)
   Genes: thiK [b1106]

169. NAD synthase (nh3) (NADS1), EC 6.3.1.5, 6.3.5.1
   Deamino-NAD+ + ATP + Ammonium -> Diphosphate + AMP + NAD+ + H+  (cytosol)
   Genes: nadE [b1740]

170. 1-Deoxy-D-xylulose kinase (DXYLK), EC 2.7.1
   ATP + 1-deoxy-D-xylulose -> ADP + 1-deoxy-D-xylulose 5-phosphate + H+  (cytosol)
   Genes: xylB [b3564]

171. 3-methyl-2-oxobutanoate hydroxymethyltransferase (MOHMT), EC 2.1.2.11
   H2O + 3-Methyl-2-oxobutanoate + 5,10-Methylenetetrahydrofolate -> 2-Dehydropantoate + 5,6,7,8-Tetrahydrofolate  (cytosol)
   Genes: panB [b0134]

172. 2-dehydropantoate 2-reductase (DPR), EC 1.1.1.169
   NADPH + H+ + 2-Dehydropantoate -> (R)-Pantoate + NADP+  (cytosol)
   Genes: panE [b0425] or ilvC [b3774]

173. Chorismate pyruvate lyase (CHRPL), EC 4.1.3.40
   chorismate -> 4-Hydroxybenzoate + Pyruvate  (cytosol)
   Genes: ubiC [b4039] or pabC [b1096]

174. Biotin sulfoxide reductase (BSORy), EC 1.-.-.-
   NADPH + d-biotin d-sulfoxide + H+ -> H2O + Biotin + NADP+  (cytosol)
   Genes: bisC [b3551]

175. Biotin sulfoxide reductase (BSORx)
   d-biotin d-sulfoxide + H+ + NADH -> H2O + Biotin + NAD+  (cytosol)
   Genes: bisC [b3551]

176. GTP cyclohydrolase I (GTPCI), EC 3.5.4.16
   H2O + GTP -> H+ + Formate + 2-Amino-4-hydroxy-6-(erythro-1,2,3-trihydroxypropyl)dihydropteridine triphosphate  (cytosol)
   Genes: folE [b2153]

177. Dihydroneopterin triphosphate pyrophosphatase (DNTPPA), EC 3.6.1.67
   H2O + 2-Amino-4-hydroxy-6-(erythro-1,2,3-trihydroxypropyl)dihydropteridine triphosphate -> Diphosphate + H+ + Dihydroneopterin monophosphate  (cytosol)
   Genes: nudB [b1865] or mutT [b0099]

178. Dihydroneopterin monophosphate dephosphorylase (DNMPPA), EC 3.6.1, 3.6.1.-
   H2O + Dihydroneopterin monophosphate -> Dihydroneopterin + Phosphate  (cytosol)

179. Dihydroneopterin epimerase (DHNPTE)
   Dihydroneopterin <-> Dihydromonapterin  (cytosol)
   Genes: folB [b3058]

180. Dihydromonapterin reductase (DHMPTR)
   Dihydromonapterin + NADPH + H+ -> Tetrahydromonapterin + NADP+  (cytosol)
   Genes: folM [b1606]

181. dihydroneopterin aldolase reversible (DHNPA2r), EC 4.1.2.25
   Dihydroneopterin <-> Glycolaldehyde + 6-hydroxymethyl dihydropterin  (cytosol)
   Genes: folB [b3058]

182. 6-hydroxymethyl-dihydropterin pyrophosphokinase (HPPK2), EC 2.7.6.3
   6-hydroxymethyl dihydropterin + ATP -> 6-hydroxymethyl-dihydropterin pyrophosphate + H+ + AMP  (cytosol)
   Genes: folK [b0142]

183. dihydroneopterin triphosphate 2'-epimerase (DHPTPE), EC 5.1.99.
   2-Amino-4-hydroxy-6-(erythro-1,2,3-trihydroxypropyl)dihydropteridine triphosphate <-> dihydromonapterin-triphosphate  (cytosol)
   Genes: folX [b2303]

184. 6-carboxy-5,6,7,8-tetrahydropterin synthase (CPH4S), EC 4.1.2.50
   H2O + 2-Amino-4-hydroxy-6-(erythro-1,2,3-trihydroxypropyl)dihydropteridine triphosphate -> Acetaldehyde + H+ + Inorganic triphosphate + 6-carboxy-5,6,7,8-tetrahydropterin  (cytosol)
   Genes: queD [b2765]

185. 7-deaza-7-carboxyguanine synthase (CDGS), EC 4.3.99.3
   H+ + 6-carboxy-5,6,7,8-tetrahydropterin -> 7-deaza-7-carboxyguanine + Ammonium  (cytosol)

186. 7-cyano-7-carbaguanine synthase (CCGS), EC 6.3.4.20
   7-deaza-7-carboxyguanine + ATP + Ammonium -> 7-cyano-7-carbaguanine + H2O + H+ + ADP + Phosphate  (cytosol)
   Genes: queC [b0444]

187. 7-cyano-7-deazaguanine reductase (CDGR), EC 1.7.1.13
   7-cyano-7-carbaguanine + 2 NADPH + 3 H+ -> 7-aminomethyl-7-deazaguanine + 2 NADP+  (cytosol)
   Genes: queF [b2794]

188. L-aspartate oxidase (ASPO3)
   L-Aspartate + Ubiquinone-8 -> Ubiquinol-8 + Iminoaspartate + H+  (cytosol)
   Genes: nadB [b2574]

189. quinolinate synthase (QULNS), EC 2.5.1.72
   Iminoaspartate + Dihydroxyacetone phosphate -> 2 H2O + Quinolinate + Phosphate  (cytosol)
   Genes: nadA [b0750]

190. nicotinate-nucleotide diphosphorylase (carboxylating) (NNDPR), EC 2.4.2.19
   Quinolinate + 2 H+ + 5-Phospho-alpha-D-ribose 1-diphosphate -> Nicotinate D-ribonucleotide + Diphosphate + CO2  (cytosol)
   Genes: nadC [b0109]

191. L-aspartate oxidase (ASPO5), EC 1.5.99
   L-Aspartate + Fumarate -> Succinate + Iminoaspartate + H+  (cytosol)
   Genes: nadB [b2574]

192. L-aspartate oxidase (ASPO4)
   L-Aspartate + Menaquinone 8 -> Iminoaspartate + H+ + Menaquinol 8  (cytosol)
   Genes: nadB [b2574]

193. L-aspartate oxidase (ASPO6), EC 1.4.3.16
   L-Aspartate + O2 -> Hydrogen peroxide + Iminoaspartate + H+  (cytosol)
   Genes: nadB [b2574]

194. 2,3-dihydroxybenzoylserine hydrolase (DHBSH)
   H2O + 2,3-dihydroxybenzoylserine -> 2,3-Dihydroxybenzoate + L-Serine  (cytosol)

195. (L-seryl)adenylate synthase (SERASr)
   L-Serine + H+ + ATP <-> Diphosphate + L-seryl-AMP  (cytosol)
   Genes: entF [b0586]

196. GDP diphosphokinase (GDPDPK), EC 2.7.6.5
   GDP + ATP -> Guanosine 3',5'-bis(diphosphate) + H+ + AMP  (cytosol)
   Genes: relA [b2784] or spoT [b3650]

197. NADP phosphatase (NADPPPS), EC 3.1.3.-, 3.1.3.1, 3.1.3.2
   H2O + NADP+ -> Phosphate + NAD+  (cytosol)

198. Erythrose 4-phosphate dehydrogenase (E4PD), EC 1.2.1.72
   H2O + D-Erythrose 4-phosphate + NAD+ <-> 4-Phospho-D-erythronate + 2 H+ + NADH  (cytosol)
   Genes: epd [b2927] or gapA [b1779]

199. Erythronate 4-phosphate (4per) dehydrogenase (PERD), EC 1.1.1.290
   4-Phospho-D-erythronate + NAD+ <-> 2-Oxo-3-hydroxy-4-phosphobutanoate + NADH + H+  (cytosol)
   Genes: pdxB [b2320]

200. FAD reductase (FADRx2), EC 1.5.1.30, 1.5.1.45
   NADPH + H+ + FAD -> FADH2 + NADP+  (cytosol)
   Genes: cysJ [b2764] and cysI [b2763]

201. 4-amino-2-methyl-5-phosphomethylpyrimidine synthetase (AMPMS2)
   H2O + NAD+ + 5-amino-1-(5-phospho-D-ribosyl)imidazole -> 2 Formate + 4-Amino-2-methyl-5-phosphomethylpyrimidine + 3 H+ + NADH  (cytosol)
   Genes: thiC [b3994]

202. glutathione hydralase (periplasmic) (GTHRDHpp), EC 3.4.19, 3.4.19.13
   H2O + Reduced glutathione -> L-Glutamate + Cys-Gly  (periplasm)
   Genes: ggt [b3447]

203. Malonyl-CoA methyltransferase (MALCOAMT)
   S-Adenosyl-L-methionine + Malonyl-CoA -> malonyl-CoA methyl ester + S-Adenosyl-L-homocysteine  (cytosol)
   Genes: bioC [b0777]

204. 3-Oxo-glutaryl-[ACP] methyl ester synthase (OGMEACPS)
   malonyl-CoA methyl ester + Malonyl-[acyl-carrier protein] + H+ -> 3-Oxo-glutaryl-[acyl-carrier protein] methyl ester + CoA + CO2  (cytosol)
   Genes: fabH [b1091]

205. 3-Oxo-glutaryl-[ACP] methyl ester reductase (OGMEACPR)
   NADPH + 3-Oxo-glutaryl-[acyl-carrier protein] methyl ester + H+ -> 3-Hydroxyglutaryl-[acyl-carrier protein] methyl ester + NADP+  (cytosol)
   Genes: fabG [b1093]

206. 3-Oxo-glutaryl-[ACP] methyl ester dehydratase (OGMEACPD), EC 4.2.1.59
   3-Hydroxyglutaryl-[acyl-carrier protein] methyl ester -> Enoylglutaryl-[acyl-carrier protein] methyl ester + H2O  (cytosol)
   Genes: fabZ [b0180]

207. Enoylglutaryl-[ACP] methyl ester reductase (EGMEACPR), EC 1.3.1.10
   Enoylglutaryl-[acyl-carrier protein] methyl ester + NADPH + H+ -> NADP+ + Glutaryl-[acyl-carrier protein] methyl ester  (cytosol)
   Genes: fabI [b1288]

208. 3-Oxo-pimeloyl-[ACP] methyl ester synthase (OPMEACPS)
   Glutaryl-[acyl-carrier protein] methyl ester + Malonyl-[acyl-carrier protein] + H+ -> acyl carrier protein + 3-Oxo-pimeloyl-[acyl-carrier protein] methyl ester + CO2  (cytosol)
   Genes: fabB [b2323]

209. 3-Oxo-pimeloyl-[ACP] methyl ester reductase (OPMEACPR)
   NADPH + H+ + 3-Oxo-pimeloyl-[acyl-carrier protein] methyl ester -> 3-Hydroxypimeloyl-[acyl-carrier protein] methyl ester + NADP+  (cytosol)
   Genes: fabG [b1093]

210. 3-Oxo-pimeloyl-[ACP] methyl ester dehydratase (OPMEACPD), EC 4.2.1.59
   3-Hydroxypimeloyl-[acyl-carrier protein] methyl ester -> Enoylpimeloyl-[acyl-carrier protein] methyl ester + H2O  (cytosol)
   Genes: fabZ [b0180]

211. Enoylpimeloyl-[ACP] methyl ester reductase (EPMEACPR), EC 1.3.1.10
   Enoylpimeloyl-[acyl-carrier protein] methyl ester + NADPH + H+ -> Pimeloyl-[acyl-carrier protein] methyl ester + NADP+  (cytosol)
   Genes: fabI [b1288]

212. Pimeloyl-[ACP] methyl ester esterase (PMEACPE), EC 3.1.1.85
   Pimeloyl-[acyl-carrier protein] methyl ester + H2O -> Pimeloyl-[acyl-carrier protein] + Methanol  (cytosol)
   Genes: bioH [b3412]

213. tyrosine lyase (TYRL), EC 4.1.99.19
   NADPH + L-Tyrosine + S-Adenosyl-L-methionine -> NADP+ + 5'-Deoxyadenosine + dehydroglycine + p-Cresol + H+ + L-Methionine  (cytosol)
   Genes: thiG [b3991]

214. cyclic pyranopterin monophosphate synthase (CPMPS), EC 4.1.99.18
   H2O + GTP -> Diphosphate + cyclic pyranopterin monophosphate  (cytosol)
   Genes: moaC [b0783] and moaA [b0781]

215. Lipoyl(octanoyl) transferase (LIPOCT)
   Octanoyl-ACP (n-C8:0ACP) + H+ -> acyl carrier protein + octanoate (protein bound)  (cytosol)
   Genes: lipB [b0630]

216. Octanoate non-lipoylated apo domain ligase (OCTNLL)
   ATP + octanoate (n-C8:0) + H+ -> Diphosphate + octanoate (protein bound) + AMP  (cytosol)
   Genes: lplA [b4386]

217. Lipoate-ATP adenylate transferase (LIPATPT), EC 2.7.7.63, 6.3.1.20
   Lipoate + ATP -> Diphosphate + lipoyl-AMP  (cytosol)
   Genes: lplA [b4386]

218. Lipoyl-adenylate protein ligase (LIPAMPL)
   lipoyl-AMP -> AMP + lipoate (protein bound)  (cytosol)
   Genes: lplA [b4386]

219. acid phosphatase (FMN) (ACP1p)
   H2O + FMN -> Phosphate + Riboflavin  (periplasm)
   Genes: phoA [b0383]

220. carboxy-S-adenosyl-L-methionine synthase (CXSAMS)
   S-Adenosyl-L-methionine + Prephenate -> Phenylpyruvate + H2O + carboxy-S-adenosyl-L-methionine  (cytosol)
   Genes: cmoA [b1870]